Results_151015_negative_control_0.25_iMM904_NADcorrected_1127_FTHFLm (tlawrence3/Tasmanian-Devil): genome-scale metabolic model of Saccharomyces cerevisiae S288C
File Results_151015_negative_control_0.25_iMM904_NADcorrected_1127_FTHFLm.mat in the GitHub repository tlawrence3/Tasmanian-Devil.
iMM904_NADcorrected_1127_FTHFLm

The model has 672 reactions, 636 metabolites and 383 genes. Metabolites by compartment: cytosol 363, extracellular space 120, mitochondrion 109, peroxisome 18, endoplasmic reticulum 13, vacuole 8, nucleus 5.
The model file names no subsystems; reactions are grouped by the subsystem or pathway that their identifiers have in BiGG, VMH, KEGG or MetaCyc, so a group may be only a fragment of its pathway.

Subsystems (reactions, genes):
- Transport, extracellular: 92, 52
- Exchange and demand reactions: 89, 0
- Transport, Mitochondrial: 67, 7
- Nucleotide Salvage Pathway: 53, 19
- Transport: 21, 20
- Arginine and proline metabolism: 18, 14
- Cofactor and Prosthetic Group Biosynthesis: 18, 9
- Purine and Pyrimidine Biosynthesis: 17, 21
- Alternate Carbon Metabolism: 16, 20
- Transport, Peroxisomal: 15, 0
- Phospholipid Biosynthesis: 15, 18
- Tyrosine, Tryptophan, and Phenylalanine Metabolism: 14, 15
- Reactions with no subsystem: 12, 15
- Valine, leucine, and isoleucine metabolism: 11, 10
- Transport, Endoplasmic Reticular: 10, 0
- Histidine metabolism: 10, 12
- Glycolysis / Gluconeogenesis: 10, 21
- Pentose phosphate pathway: 10, 14
- Sterol Metabolism: 9, 8
- Threonine and Lysine Metabolism: 8, 6
- Pyruvate metabolism: 8, 8
- Tryptophan metabolism: 7, 7
- Complex Alcohol Metabolism: 7, 10
- Methionine Metabolism: 7, 7
- Transport, Vacuolar: 7, 0
- Folate Metabolism: 7, 2
- Cysteine Metabolism: 6, 9
- Oxidative Phosphorylation: 6, 27
- Ubiquinone Biosynthesis: 5, 0
- Thiamine metabolism: 5, 0
- Alanine and Aspartate Metabolism: 5, 7
- Transport, Nuclear: 5, 0
- Glycine and Serine Metabolism: 4, 5
- Glycerophospholipid metabolism: 4, 4
- Fatty acid activation: 4, 3
- Glycerolipid metabolism: 4, 7
- Glutamate metabolism: 4, 2
- Nucleotides: 3, 3
- Fatty acid elongation: 3, 4
- Galactose metabolism: 3, 4
- Methylglyoxal Metabolism: 3, 2
- Quinone Biosynthesis: 2, 0
- Heme Biosynthesis: 2, 0
- Purine metabolism: 2, 2
- Nitrogen metabolism: 2, 1
- Pentose and glucuronate interconversions: 2, 2
- Butanoate metabolism: 2, 1
- Fatty acid biosynthesis: 2, 3
- Fatty Acid Metabolism: 2, 4
- Proline Metabolism: 2, 1
- Purine synthesis: 2, 2
- NAD Biosynthesis: 2, 3
- Phospholipid Metabolism: 2, 2
- Starch and sucrose metabolism: 1, 3
- Propanoate metabolism: 1, 0
- Transport of unknown mechanism: 1, 0
- Other Amino Acid Metabolism: 1, 0
- Lysine metabolism: 1, 0
- Riboflavin metabolism: 1, 2
- IMP Biosynthesis: 1, 1
- Asparagine metabolism: 1, 4
- Glycine, serine, alanine, and threonine metabolism: 1, 1
- Biomass and maintenance functions: 1, 0
- Steroid biosynthesis: 1, 1
- Citric Acid Cycle: 1, 2
- Nucleotide Metabolism: 1, 2
- Pyrimidine metabolism: 1, 1
- Fatty Acid Degradation: 1, 3
- Methane metabolism: 1, 3
- Cell Envelope Biosynthesis: 1, 3
- Terpenoid backbone biosynthesis: 1, 0
- Glycine, serine and threonine metabolism: 1, 1
- Glutathione metabolism: 1, 5
- Urea cycle/amino group metabolism: 1, 0
- --: 1, 0
- Anaplerotic Reactions: 1, 1
- Aromatic Compounds Degradation, Phenylacetyl CoA Catabolom: 1, 4
- D-Alanine metabolism: 1, 0
- Methionine and cysteine metabolism: 1, 0